output_orthofinder_from_UTI89 (PaulineGHG/aucomana): flavin biosynthesis III (fungi)
Organism: an organism or community that the file does not name
4 reactions and 5 genes.

1. 3,4-dihydroxy-2-butanone 4-phosphate synthase (DIOHBUTANONEPSYN-RXN)
   D-ribulose 5-phosphate -> H+ + formate + 1-deoxy-L-glycero-tetrulose 4-phosphate  (cytosol)
   Genes: ECIAI1_3189

2. 3,4-dihydroxy-2-butanone 4-phosphate synthase (GTP-CYCLOHYDRO-II-RXN)
   3 H2O + GTP -> 2 H+ + diphosphate + 2,5-diamino-6-(5-phospho-D-ribosylamino)pyrimidin-4(3H)-one + formate  (cytosol)
   Genes: (ECIAI1_3189) or (ECIAI1_1300)

3. riboflavin synthase beta chain (RIBOFLAVIN-SYN-RXN)
   H+ + 2 6,7-dimethyl-8-(1-D-ribityl)lumazine -> 5-amino-6-(D-ribitylamino)uracil + riboflavin  (cytosol)
   Genes: (ECIAI1_0415) or (ECIAI1_1714)

4. riboflavin biosynthesis protein RibF; riboflavin kinase (flavokinase) (RIBOFLAVINKIN-RXN)
   riboflavin + ATP -> FMN + ADP + H+  (cytosol)
   Genes: ECIAI1_0026